Cardiolipin Biosynthesis CL(13:0/15:0/15:0/i-18:0) (SMP0666575)

Organism: Rattus norvegicus
Category: Metabolite Pathway / Metabolic
Propagated by homology from SMP0225888

Summary:
Cardiolipin (CL) is an important component of the inner mitochondrial membrane where it constitutes about 20% of the total lipid composition. It is essential for the optimal function of numerous enzymes that are involved in mitochondrial energy metabolism (Wikipedia). Cardiolipin biosynthesis occurs mainly in the mitochondria, but there also exists an alternative synthesis route for CDP-diacylglycerol that takes place in the endoplasmic reticulum. This second route may supplement this pathway. All membrane-localized enzymes are coloured dark green in the image. First, dihydroxyacetone phosphate (or glycerone phosphate) from glycolysis is used by the cytosolic enzyme glycerol-3-phosphate dehydrogenase [NAD(+)] to synthesize sn-glycerol 3-phosphate. Second, the mitochondrial outer membrane enzyme glycerol-3-phosphate acyltransferase esterifies an acyl-group to the sn-1 position of sn-glycerol 3-phosphate to form 1-acyl-sn-glycerol 3-phosphate (lysophosphatidic acid or LPA). Third, the enzyme 1-acyl-sn-glycerol-3-phosphate acyltransferase converts LPA into phosphatidic acid (PA or 1,2-diacyl-sn-glycerol 3-phosphate) by esterifying an acyl-group to the sn-2 position of the glycerol backbone. PA is then transferred to the inner mitochondrial membrane to continue cardiolipin synthesis. Fourth, magnesium-dependent phosphatidate cytidylyltransferase catalyzes the conversion of PA into CDP-diacylglycerol. Fifth, CDP-diacylglycerol--glycerol-3-phosphate 3-phosphatidyltransferase synthesizes phosphatidylglycerophosphate (PGP). Sixth, phosphatidylglycerophosphatase and protein-tyrosine phosphatase dephosphorylates PGP to form phosphatidylglycerol (PG). Last, cardiolipin synthase catalyzes the synthesis of cardiolipin by transferring a phosphatidyl group from a second CDP-diacylglycerol to PG. It requires a divalent metal cation cofactor.

References:
PMID 15057822, PMID 22673903, PMID 15489334, PMID 15632090